P.put_malonate (SBGlab/introduccion_a_FLYCOP): Transport, Outer Membrane Porin
Organism: Pseudomonas putida KT2440
142 reactions and 16 genes.
The model file names no subsystems; reactions are grouped by the subsystem or pathway that their identifiers have in BiGG, VMH, KEGG or MetaCyc, so a group may be only a fragment of its pathway.

- Meso-2,6-Diaminoheptanedioate [extracellular space] <=> Meso-2,6-Diaminoheptanedioate [periplasm]. Meso-2,6-Diaminoheptanedioate transport via diffusion (extracellular to periplasm), no gene assigned.
- Cis-Aconitate [extracellular space] <=> Cis-Aconitate [periplasm]. Cisaconitat transport via diffusion extracellular to periplasm, encoded by PP_1419 or PP_2058.
- O-Acetyl-L-serine [extracellular space] <=> O-Acetyl-L-serine [periplasm]. O-Acetyl-L-serine transport via diffusion (extracellular to periplasm), no gene assigned.
- Allantoin [extracellular space] <=> Allantoin [periplasm]. Allantoin transport via diffusion (extracellular to periplasm), no gene assigned.
- L-Arginine [extracellular space] <=> L-Arginine [periplasm]. L-arginine transport via diffusion (extracellular to periplasm), encoded by PP_1206.
- L-Asparagine [extracellular space] <=> L-Asparagine [periplasm]. L-asparagine transport via diffusion (extracellular to periplasm), no gene assigned.
- Arsenite [extracellular space] <=> Arsenite [periplasm]. Arsenite transport via diffusion (extracellular to periplasm), no gene assigned.
- Calcium [extracellular space] <=> Calcium [periplasm]. Calcium (Ca+2) transport via diffusion (extracellular to periplasm) (EC 3.6.3.8), no gene assigned.
- Cadmium [extracellular space] <=> Cadmium [periplasm]. Cadmium (Cd+2) transport via diffusion (extracellular to periplasm), no gene assigned.
- Cys Gly [extracellular space] <=> Cys Gly [periplasm]. L-Cysteinylglycine transport via diffusion (extracellular to periplasm), encoded by PP_0883.
- Choline [extracellular space] <=> Choline [periplasm]. Choline transport via diffusion (extracellular to periplasm), no gene assigned.
- L-Carnitine [extracellular space] <=> L-Carnitine [periplasm]. L-carnitine transport via diffusion (extracellular to periplasm), no gene assigned.
- Cytosine [extracellular space] <=> Cytosine [periplasm]. Cytosine transport via diffusion (extracellular to periplasm), no gene assigned.
- Copper [extracellular space] <=> Copper [periplasm]. Copper (Cu+2) transport via diffusion (extracellular to periplasm), no gene assigned.
- Cu+ [extracellular space] <=> Cu+ [periplasm]. Copper (Cu+1) transport via diffusion (extracellular to periplasm), no gene assigned.
- Hydrogen cyanide [extracellular space] <=> Hydrogen cyanide [periplasm]. Cyanide transport via diffusion (extracellular to periplasm), no gene assigned.
- D-Cysteine [extracellular space] <=> D-Cysteine [periplasm]. D-cysteine transport via diffusion (extracellular to periplasm), no gene assigned.
- L-Cysteine [extracellular space] <=> L-Cysteine [periplasm]. L-cysteine transport via diffusion (extracellular to periplasm), no gene assigned.
- D-Methionine [extracellular space] <=> D-Methionine [periplasm]. D-methionine transport via diffusion (extracellular to periplasm), no gene assigned.
- Ethanolamine [extracellular space] <=> Ethanolamine [periplasm]. Ethanolamine transport via diffusion (extracellular), no gene assigned.
- Ethanesulfonate [extracellular space] <=> Ethanesulfonate [periplasm]. Ethanesulfonate transport via diffusion (extracellular to periplasm), encoded by PP_0234.
- Ethanol [extracellular space] <=> Ethanol [periplasm]. Ethanol transport via diffusion (extracellular to periplasm), no gene assigned.
- Formaldehyde [extracellular space] <=> Formaldehyde [periplasm]. Formaldehyde transport via diffusion (extracellular to periplasm), no gene assigned.
- Propionate (n-C3:0) [extracellular space] <=> Propionate (n-C3:0) [periplasm]. Propionate transport via diffusion, no gene assigned.
- Fe2+ [extracellular space] <=> Fe2+ [periplasm]. Iron (II) transport via diffusion (extracellular to periplasm), no gene assigned.
- Formate [extracellular space] <=> Formate [periplasm]. Formate transport via diffusion (extracellular to periplasm), no gene assigned.
- D-Fructose [extracellular space] <=> D-Fructose [periplasm]. D-fructose transport via diffusion (extracellular to periplasm), encoded by PP_1019 or PP_1445 or PP_3570.
- Fumarate [extracellular space] <=> Fumarate [periplasm]. Fumarate transport via diffusion (extracellular to periplasm), no gene assigned.
- D-Galactarate [extracellular space] <=> D-Galactarate [periplasm]. D-galactarte transport via diffusion (extracellular to periplasm), no gene assigned.
- D-Galacturonate [extracellular space] <=> D-Galacturonate [periplasm]. D-galacturonate transport via diffusion (extracellular to periplasm), encoded by PP_1173.
- D-Gluconate [extracellular space] <=> D-Gluconate [periplasm]. D-gluconate transport via diffusion (extracellular to periplasm), encoded by PP_1173.
- D-Glucarate [extracellular space] <=> D-Glucarate [periplasm]. D-glucarate transport via diffusion (extracellular to periplasm), no gene assigned.
- D-Glucuronate [extracellular space] <=> D-Glucuronate [periplasm]. D-glucuronat transport via diffusion (extracellular to periplasm), encoded by PP_1173.
- D-Glucose [extracellular space] <=> D-Glucose [periplasm]. Glucose transport via diffusion (extracellular to periplasm), encoded by PP_1019 or PP_1445 or PP_3570.
- L-Glutamine [extracellular space] <=> L-Glutamine [periplasm]. L-glutamine transport via diffusion (extracellular to periplasm), encoded by PP_0883.
- L-Glutamate [extracellular space] <=> L-Glutamate [periplasm]. L-glutamate transport via diffusion (extracellular to periplasm), encoded by PP_0883.
- D-Glyceraldehyde [extracellular space] <=> D-Glyceraldehyde [periplasm]. Glyceraldehyde transport via diffusion (extracellular to periplasm), no gene assigned.
- Glycine betaine [extracellular space] <=> Glycine betaine [periplasm]. Glycine betaine transport via diffusion (extracellular to periplasm), no gene assigned.
- (R)-Glycerate [extracellular space] <=> (R)-Glycerate [periplasm]. D-glycerate transport via diffusion (extracellular to periplasm), no gene assigned.
- Glycolate [extracellular space] <=> Glycolate [periplasm]. Glycolate transport via diffusion (extracellular to periplasm), no gene assigned.
- Glycerol [extracellular space] <=> Glycerol [periplasm]. Glycerol transport via diffusion (extracellular to periplasm), encoded by PP_1019 or PP_1445.
- Glycine [extracellular space] <=> Glycine [periplasm]. Glycine transport via diffusion (extracellular to periplasm), encoded by PP_0883.
- Hydrogen peroxide [extracellular space] <=> Hydrogen peroxide [periplasm]. Hydrogen peroxide transport via diffusion (external), encoded by PP_s0001.
- H2O [extracellular space] <=> H2O [periplasm]. H2O transport via diffusion (extracellular to periplasm), encoded by PP_s0001.
- Hydrogen sulfide [extracellular space] <=> Hydrogen sulfide [periplasm]. H2s transport via diffusion (extracellular to periplasm), no gene assigned.
- Mercury charged 2 [extracellular space] <=> Mercury charged 2 [periplasm]. Mercury (Hg+2) transport via diffusion (extracellular to periplasm), no gene assigned.
- L-Histidine [extracellular space] <=> L-Histidine [periplasm]. L-histidine transport via diffusion (extracellular to periplasm), encoded by PP_0799.
- L-Homoserine [extracellular space] <=> L-Homoserine [periplasm]. L-homoserine transport via diffusion (extracellular to periplasm), no gene assigned.
- Hexanoate (n-C6:0) [extracellular space] => Hexanoate (n-C6:0) [periplasm]. Hexanoate transport via diffusion (extracellular to periplasm), encoded by PP_1689.
- Hypoxanthine [extracellular space] <=> Hypoxanthine [periplasm]. Hypoxanthine transport via diffusion (extracellular to periplasm), no gene assigned.
- H+ [extracellular space] <=> H+ [periplasm]. Proton transport via diffusion (extracellular to periplasm), no gene assigned.
- Isocitrate [extracellular space] <=> Isocitrate [periplasm]. Citrate transport via diffusion extracellular to periplasm, encoded by PP_1419 or PP_2058.
- L-Isoleucine [extracellular space] <=> L-Isoleucine [periplasm]. L-isoleucine transport via diffusion (extracellular to periplasm), no gene assigned.
- Indole [extracellular space] <=> Indole [periplasm]. Indole transport via diffusion (extracellular to periplasm), no gene assigned.
- Isethionic acid [extracellular space] <=> Isethionic acid [periplasm]. Isethionate transport via diffusion (extracellular to periplasm), encoded by PP_0234.
- Potassium [extracellular space] <=> Potassium [periplasm]. Potassium transport via diffusion (extracellular to periplasm), no gene assigned.
- L-alanine-L-glutamate [extracellular space] <=> L-alanine-L-glutamate [periplasm]. L-alanyl-L-glutamate transport via diffusion (extracellular to periplasm), encoded by PP_0883.
- L-Leucine [extracellular space] <=> L-Leucine [periplasm]. L-leucine transport via diffusion (extracellular to periplasm), no gene assigned.
- L-Lysine [extracellular space] <=> L-Lysine [periplasm]. L-lysine transport via diffusion (extracellular to periplasm), encoded by PP_1206.
- L-Lactate [extracellular space] <=> L-Lactate [periplasm]. L-lactate transport via diffusion (extracellular to periplasm), no gene assigned.
- D-Malate [extracellular space] <=> D-Malate [periplasm]. D-Malate transport via diffusion (extracellular to periplasm), no gene assigned.
- L-Malate [extracellular space] <=> L-Malate [periplasm]. Malate transport via diffusion (extracellular to periplasm), no gene assigned.
- D-Mannose [extracellular space] <=> D-Mannose [periplasm]. D-mannose transport via diffusion (extracellular to periplasm), no gene assigned.
- Methanol [extracellular space] <=> Methanol [periplasm]. Methanol transport via diffusion (extracellular to periplasm), encoded by PP_s0001.
- L-Methionine [extracellular space] <=> L-Methionine [periplasm]. L-methionine transport via diffusion (extracellular to periplasm), no gene assigned.
- Magnesium [extracellular space] <=> Magnesium [periplasm]. Magnesium (Mg+2) transport via diffusion (extracellular to periplasm), no gene assigned.
- S-Methyl-L-methionine [extracellular space] <=> S-Methyl-L-methionine [periplasm]. S-methyl-L-methionine transport via diffusion (extracellular to periplasm), no gene assigned.
- Manganese [extracellular space] <=> Manganese [periplasm]. Manganese (Mn+2) transport via diffusion (extracellular to periplasm), no gene assigned.
- Molybdate [extracellular space] <=> Molybdate [periplasm]. Molybdate transport via diffusion (extracellular to periplasm), no gene assigned.
- Methanesulfonate [extracellular space] <=> Methanesulfonate [periplasm]. Methanesulfonate transport via diffusion (extracellular to periplasm), encoded by PP_0234.
- Nicotinate [extracellular space] <=> Nicotinate [periplasm]. Nicotinic acid transport via diffusion (extracellular to periplasm), encoded by PP_3939.
- Sodium [extracellular space] <=> Sodium [periplasm]. Sodium transport via diffusion (extracellular to periplasm), no gene assigned.
- Ammonium [extracellular space] <=> Ammonium [periplasm]. Ammonia transport via diffusion (extracellular to periplasm), no gene assigned.
- Nickel [extracellular space] <=> Nickel [periplasm]. Nickel transport via diffusion (extracellular to periplasm), no gene assigned.
- Nitrite [extracellular space] <=> Nitrite [periplasm]. Nitrite transport via diffusion (extracellular to periplasm), no gene assigned.
- Nitrate [extracellular space] <=> Nitrate [periplasm]. Nitrate transport via diffusion (extracellular to periplasm), no gene assigned.
- Nitric oxide [extracellular space] <=> Nitric oxide [periplasm]. Nitric oxide transport via diffusion (extracellular to periplasm), no gene assigned.
- O2 [extracellular space] <=> O2 [periplasm]. Oxygen transport via diffusion (extracellular to periplasm), encoded by PP_s0001.
- Oxaloacetate [extracellular space] <=> Oxaloacetate [periplasm]. Oxaloacetate transport via diffusion extracellular to periplasm (EC 5.3.2.2), no gene assigned.
- Octanoate (n-C8:0) [extracellular space] => Octanoate (n-C8:0) [periplasm]. Octanoate transport via diffusion (extracellular to periplasm), encoded by PP_1689.
- Ornithine [extracellular space] <=> Ornithine [periplasm]. Ornithine transport via diffusion (extracellular to periplasm), no gene assigned.
- Orotate [extracellular space] <=> Orotate [periplasm]. Orotate transport via diffusion (extracellular to periplasm), no gene assigned.
- Phenylacetaldehyde [extracellular space] <=> Phenylacetaldehyde [periplasm]. Phenethylacetaldehyde transport via diffusion (extracellular to periplasm), no gene assigned.
- Phenethylamine [extracellular space] <=> Phenethylamine [periplasm]. Phenethylamine transport via diffusion (extracellular to periplasm), no gene assigned.
- L-Phenylalanine [extracellular space] <=> L-Phenylalanine [periplasm]. L-phenylalanine transport via diffusion (extracellular to periplasm), no gene assigned.
- Phosphate [extracellular space] <=> Phosphate [periplasm]. Phosphate transport via diffusion (extracellular to periplasm), encoded by PP_0037.
- (R)-Pantothenate [extracellular space] <=> (R)-Pantothenate [periplasm]. Pantothenate transport via diffusion (extracellular to periplasm), no gene assigned.
- L-Prolinylglycine [extracellular space] <=> L-Prolinylglycine [periplasm]. L-Prolinylglycine transport via diffusion (extracellular to periplasm), encoded by PP_0883.
- L-Proline [extracellular space] <=> L-Proline [periplasm]. L-proline transport via diffusion (extracellular to periplasm), encoded by PP_5250.
- Putrescine [extracellular space] <=> Putrescine [periplasm]. Putrescine transport via diffusion (extracellular to periplasm), no gene assigned.
- Pyridoxamine [extracellular space] <=> Pyridoxamine [periplasm]. Pyridoxamine transport via diffusion (extracellular), no gene assigned.
- Pyruvate [extracellular space] <=> Pyruvate [periplasm]. Pyruvate transport via diffusion (extracellular to periplasm), no gene assigned.
- Quinate [extracellular space] <=> Quinate [periplasm]. Quinate transport via diffusion (extracellular to periplasm), encoded by PP_3570.
- D-Ribose [extracellular space] <=> D-Ribose [periplasm]. Ribose transport via diffusion (extracellular to periplasm), no gene assigned.
- Selenate [extracellular space] <=> Selenate [periplasm]. Selenate transport via diffusion (extracellular to periplasm), no gene assigned.
- L-Serine [extracellular space] <=> L-Serine [periplasm]. L-serine transport via diffusion (extracellular to periplasm), no gene assigned.
- Shikimate [extracellular space] <=> Shikimate [periplasm]. Shikimate transport via diffusion (extracellular to periplasm), no gene assigned.
- Sulfur dioxide [extracellular space] <=> Sulfur dioxide [periplasm]. SO2 transport via diffusion (extracellular to periplasm), no gene assigned.
- Sulfite [extracellular space] <=> Sulfite [periplasm]. Sulfite transport via diffusion (extracellular to periplasm), no gene assigned.
- Sulfate [extracellular space] <=> Sulfate [periplasm]. Sulfate transport via diffusion (extracellular to periplasm), no gene assigned.
- Spermidine [extracellular space] <=> Spermidine [periplasm]. Spermidine transport via diffusion (extracellular to periplasm), no gene assigned.
- Succinate [extracellular space] <=> Succinate [periplasm]. Succinate transport via diffusion (extracellular to periplasm), no gene assigned.
- Sulfoacetate [extracellular space] <=> Sulfoacetate [periplasm]. Sulfoaceate transport via diffusion (extracellular to periplasm), encoded by PP_0234.
- Taurine [extracellular space] <=> Taurine [periplasm]. Taurine transport via diffusion (extracellular to periplasm), encoded by PP_0234.
- Thiocyanate [extracellular space] <=> Thiocyanate [periplasm]. Thiocyanate transport via diffusion (extracellular to periplasm), no gene assigned.
- L-Threonine [extracellular space] <=> L-Threonine [periplasm]. L-threonine transport via diffusion (extracellular to periplasm), no gene assigned.
- Thymine [extracellular space] <=> Thymine [periplasm]. Thymine transport via diffusion (extracellular to periplasm), no gene assigned.
- L-Tryptophan [extracellular space] <=> L-Tryptophan [periplasm]. L-tryptophan transport via diffusion (extracellular to periplasm), no gene assigned.
- Thiosulfate [extracellular space] <=> Thiosulfate [periplasm]. Thiosulfate transport via diffusion (extracellular to periplasm), no gene assigned.
- Tetracycline [extracellular space] <=> Tetracycline [periplasm]. Tetracycline transport via diffusion (extracellular to periplasm), no gene assigned.
- Tungstate [extracellular space] <=> Tungstate [periplasm]. Tungstate transport via diffusion (extracellular to periplasm), no gene assigned.
- L-Tyrosine [extracellular space] <=> L-Tyrosine [periplasm]. L-tyrosine transport via diffusion (extracellular to periplasm), encoded by PP_3630.
- Uracil [extracellular space] <=> Uracil [periplasm]. Uracil transport via diffusion (extracellular to periplasm), no gene assigned.
- Urea [extracellular space] <=> Urea [periplasm]. Urea transport via diffusion (extracellular to periplasm), no gene assigned.
- L-Valine [extracellular space] <=> L-Valine [periplasm]. L-valine transport via diffusion (extracellular to periplasm), no gene assigned.
- Xanthine [extracellular space] <=> Xanthine [periplasm]. Xanthine transport via diffusion (extracellular to periplasm), no gene assigned.
- Zinc [extracellular space] <=> Zinc [periplasm]. Zinc (Zn+2) transport via diffusion (extracellular to periplasm), no gene assigned.
- 4-Aminobutanoate [extracellular space] <=> 4-Aminobutanoate [periplasm]. 4-aminobutyrate transport via diffusion (extracellular to periplasm), no gene assigned.
- Acetoacetate [extracellular space] <=> Acetoacetate [periplasm]. Acetoacetate transport via diffusion (extracellular to periplasm), no gene assigned.
- Acetaldehyde [extracellular space] <=> Acetaldehyde [periplasm]. Acetaldehyde transport via diffusion (extracellular to periplasm), no gene assigned.
- Acetate [extracellular space] <=> Acetate [periplasm]. Acetate transport via diffusion (extracellular to periplasm), no gene assigned.
- Adenine [extracellular space] <=> Adenine [periplasm]. Adenine transport via diffusion (extracellular to periplasm), no gene assigned.
- 2-Aminoethylphosphonate [extracellular space] <=> 2-Aminoethylphosphonate [periplasm]. AEP transport via diffusion extracellular to periplasm, no gene assigned.
- Agmatine [extracellular space] <=> Agmatine [periplasm]. Agmatine transport via diffusion (extracellular to periplasm), no gene assigned.
- 2-Oxoglutarate [extracellular space] <=> 2-Oxoglutarate [periplasm]. Alpha-ketoglutarate transport via diffusion (extracellular to periplasm), no gene assigned.
- D-Alanyl-D-alanine [extracellular space] <=> D-Alanyl-D-alanine [periplasm]. D-alanyl-D-alanine (DalaDala) transport via diffusion (extracellular to periplasm), encoded by PP_0883.
- L-Alanine [extracellular space] <=> L-Alanine [periplasm]. L-alanine transport via diffusion (extracellular to periplasm), no gene assigned.
- L-Aspartate [extracellular space] <=> L-Aspartate [periplasm]. L-aspartate transport via diffusion (extracellular to periplasm), no gene assigned.
- Beta-Alanine [extracellular space] <=> Beta-Alanine [periplasm]. Beta-alanine transport via diffusion (extracellular to periplasm), no gene assigned.
- Biotin [extracellular space] <=> Biotin [periplasm]. Biotin transport via diffusion (extracellular to periplasm), no gene assigned.
- Butanesulfonate [extracellular space] <=> Butanesulfonate [periplasm]. Butanesulfonate transport via diffusion (extracellular to periplasm), encoded by PP_0234.
- Citrate [extracellular space] <=> Citrate [periplasm]. Citrate transport via diffusion (extracellular to periplasm), encoded by PP_1419 or PP_2058.
- Chloride [extracellular space] <=> Chloride [periplasm]. Chloride (Cl-1) transport via diffusion (extracellular to periplasm), no gene assigned.
- Chloramphenicol [extracellular space] <=> Chloramphenicol [periplasm]. Chloramphenicol transport via diffusion (extracellular to periplasm), no gene assigned.
- CO2 [extracellular space] <=> CO2 [periplasm]. CO2 transport via diffusion (extracellular to periplasm), encoded by PP_s0001.
- Co2+ [extracellular space] <=> Co2+ [periplasm]. Cobalt (Co+2) transport via diffusion (extracellular to periplasm), no gene assigned.
- D-Alanine [extracellular space] <=> D-Alanine [periplasm]. D-Alanine transport via diffusion (extracellular to periplasm), no gene assigned.
- 1,5-Diaminopentane [extracellular space] <=> 1,5-Diaminopentane [periplasm]. 1,5-Diaminopentane transport via diffusion (extracellular to periplasm), no gene assigned.
- Decanoate (n-C10:0) [extracellular space] => Decanoate (n-C10:0) [periplasm]. Decanoate transport via diffusion (extracellular to periplasm), encoded by PP_1689.
- Dopamine [extracellular space] <=> Dopamine [periplasm]. Dopamine transport via diffusion (extracellular to periplasm), no gene assigned.
- D-Serine [extracellular space] <=> D-Serine [periplasm]. D-serine transport via diffusion (extracellular to periplasm), no gene assigned.
- D-Lactate [extracellular space] <=> D-Lactate [periplasm]. D-lactate transport via diffusion (extracellular to periplasm), no gene assigned.